One subsystem of Generated from BioCyc Pathway/Genome Database (SystemsBioinformatics/pub-data), a genome-scale metabolic model of Pseudomonas putida KT2440: 4 reactions and 1 gene.

1. RXN-11409
   2 hydroxyl radical + GTP -> 8-oxo-GTP + H2O  (CCO-CYTOSOL)
   Note: BIOCYC: RXN-11409

2. RXN-11397, EC 3.6.1.-
   8-oxo-GTP + H2O -> 8-oxo-GMP + diphosphate + H+  (CCO-CYTOSOL)
   Note: BIOCYC: RXN-11397

3. RXN-11410
   dGTP + 2 hydroxyl radical -> 8-oxo-dGTP + H2O  (CCO-CYTOSOL)
   Note: BIOCYC: RXN-11410

4. 8-oxo-dGTP diphosphohydrolase, EC 3.6.1.55
   8-oxo-dGTP + H2O -> 8-oxo-dGMP + diphosphate + H+  (CCO-CYTOSOL)
   Genes: PP_1348
   Note: BIOCYC: RXN-11396

Subsystem: 8-oxo-(d)GTP detoxification I